One subsystem of KBase model GCF_000517605.1, a genome-scale metabolic model of Rhizobium leguminosarum bv. trifolii WSM1689: 104 reactions and 27 genes.
The model file names no subsystems; reactions are grouped by the subsystem or pathway that their identifiers have in BiGG, VMH, KEGG or MetaCyc, so a group may be only a fragment of its pathway.

1. Lysophospholipase L1 (2-acylglycerophosphoethanolamine, n-C16:1) (periplasm), EC 3.1.1.5
   H2O + 1-Acyl-sn-glycero-3-phosphoethanolamine hexadec-9-enoyl ⇌ H+ + Glycerophosphoethanolamine + hexadecenoate  (cytosol)
   Genes: RLEG3_RS14430 or RLEG3_RS18455

2. Lysophospholipase L2 (2-acylglycerophosphoethanolamine, n-C12:0), EC 3.1.1.5
   H2O + 2-Acyl-sn-glycero-3-phosphoethanolamine dodecanoyl ⇌ H+ + Glycerophosphoethanolamine + ddca  (cytosol)
   Genes: RLEG3_RS14430 or RLEG3_RS18455

3. Lysophospholipase L1 (2-acylglycerophosphoethanolamine, n-C18:1) (periplasm), EC 3.1.1.5
   H2O + L-2-Lysophosphatidylethanolamine ⇌ H+ + Glycerophosphoethanolamine + octadecenoate  (cytosol)
   Genes: RLEG3_RS14430 or RLEG3_RS18455

4. Lysophospholipase L2 (2-acylglycerophosphoethanolamine, n-C16:0), EC 3.1.1.5
   H2O + 2-Acyl-sn-glycero-3-phosphoethanolamine (n-C16:0) ⇌ H+ + Palmitate + Glycerophosphoethanolamine  (cytosol)
   Genes: RLEG3_RS14430 or RLEG3_RS18455

5. Lysophospholipase L1 (2-acylglycerophosphotidate, n-C16:0) (periplasm), EC 3.1.1.5
   H2O + 1-hexadecanoyl-sn-glycerol 3-phosphate ⇌ 2 H+ + Glycerol-3-phosphate + Palmitate  (cytosol)
   Genes: RLEG3_RS14430 or RLEG3_RS18455

6. Lysophospholipase L2 (2-acylglycerophosphotidate, n-C12:0), EC 3.1.1.5
   H2O + 2-dodecanoyl-sn-glycerol 3-phosphate ⇌ 2 H+ + Glycerol-3-phosphate + ddca  (cytosol)
   Genes: RLEG3_RS14430 or RLEG3_RS18455

7. Lysophospholipase L1 (2-acylglycerophosphotidate, n-C12:0) (periplasm), EC 3.1.1.5
   H2O + 1-dodecanoyl-sn-glycerol 3-phosphate ⇌ H+ + Glycerol-3-phosphate + ddca  (cytosol)
   Genes: RLEG3_RS14430 or RLEG3_RS18455

8. Lysophospholipase L2 (2-acylglycerophosphotidate, n-C18:1), EC 3.1.1.5
   H2O + 2-octadec-11-enoyl-sn-glycerol 3-phosphate ⇌ 2 H+ + Glycerol-3-phosphate + octadecenoate  (cytosol)
   Genes: RLEG3_RS14430 or RLEG3_RS18455

9. Lysophospholipase L1 (2-acylglycerophosphotidate, n-C18:1) (periplasm), EC 3.1.1.5
   H2O + 1-octadec-11-enoyl-sn-glycerol 3-phosphate ⇌ 2 H+ + Glycerol-3-phosphate + octadecenoate  (cytosol)
   Genes: RLEG3_RS14430 or RLEG3_RS18455

10. sn-Glycerol-3-phosphate:NADP+ 2-oxidoreductase, EC 1.1.1.94
   NADP + Glycerol-3-phosphate ⇌ NADPH + H+ + Glycerone-phosphate  (cytosol)
   Genes: RLEG3_RS20285 and RLEG3_RS26710

11. sn-Glycerol-3-phosphate:NAD+ 2-oxidoreductase, EC 1.1.1.8, 1.1.1.94
   NAD + Glycerol-3-phosphate ⇌ NADH + H+ + Glycerone-phosphate  (cytosol)
   Genes: RLEG3_RS20285 and RLEG3_RS26710

12. sn-Glycerol-3-phosphate:(acceptor) 2-oxidoreductase, EC 1.1.5.3, 1.1.99.5
   FAD + H+ + Glycerol-3-phosphate ⇌ Glycerone-phosphate + FADH2  (cytosol)
   Genes: RLEG3_RS26675 and RLEG3_RS32415

13. glycerol-3-phosphate acyltransferase (C18:0), EC 2.3.1.15
   H+ + Glycerol-3-phosphate + Octadecanoyl-ACP → ACP + 1-octadecanoyl-sn-glycerol 3-phosphate  (cytosol)
   Genes: RLEG3_RS06700 and RLEG3_RS07220

14. Lysophospholipase L1 (2-acylglycerophosphotidate, n-C18:0) (periplasm), EC 3.1.1.5
   H2O + 1-octadecanoyl-sn-glycerol 3-phosphate ⇌ H+ + Glycerol-3-phosphate + ocdca  (cytosol)
   Genes: RLEG3_RS14430 or RLEG3_RS18455

15. Phosphatidylglycerol synthase (n-C16:0), EC 2.7.8.5
   Glycerol-3-phosphate + CDP-1,2-dihexadecanoylglycerol ⇌ CMP + Phosphatidylglycerophosphate dihexadecanoyl  (cytosol)
   Genes: RLEG3_RS15685 and RLEG3_RS06390 and RLEG3_RS32980

16. phosphatidylglycerol phosphate phosphatase (n-C16:0), EC 3.1.3.27
   H2O + Phosphatidylglycerophosphate dihexadecanoyl → Phosphate + H+ + Phosphatidylglycerol dihexadecanoyl  (cytosol)
   Genes: RLEG3_RS21305

17. Phosphatidylglycerol synthase (n-C18:1), EC 2.7.8.5
   Glycerol-3-phosphate + CDP-1,2-dioctadec-11-enoylglycerol ⇌ CMP + Phosphatidylglycerophosphate dioctadec-11-enoyl  (cytosol)
   Genes: RLEG3_RS15685 and RLEG3_RS06390 and RLEG3_RS32980

18. phosphatidylglycerol phosphate phosphatase (n-C18:1), EC 3.1.3.27
   H2O + Phosphatidylglycerophosphate dioctadec-11-enoyl → Phosphate + H+ + Phosphatidylglycerol dioctadec-11-enoyl  (cytosol)
   Genes: RLEG3_RS21305

19. Lysophospholipase L2 (2-acylglycerophosphotidate, n-C18:0), EC 3.1.1.5
   H2O + 2-octadecanoyl-sn-glycerol 3-phosphate ⇌ 2 H+ + Glycerol-3-phosphate + ocdca  (cytosol)
   Genes: RLEG3_RS14430 or RLEG3_RS18455

20. Lysophospholipase L2 (2-acylglycerophosphotidate, n-C16:1), EC 3.1.1.5
   H2O + 2-hexadec-9-enoyl-sn-glycerol 3-phosphate ⇌ 2 H+ + Glycerol-3-phosphate + hexadecenoate  (cytosol)
   Genes: RLEG3_RS14430 or RLEG3_RS18455

21. glycerol-3-phosphate acyltransferase (C12:0), EC 2.3.1.15
   Glycerol-3-phosphate + Dodecanoyl-ACP → ACP + 1-dodecanoyl-sn-glycerol 3-phosphate  (cytosol)
   Genes: RLEG3_RS06700 and RLEG3_RS07220

22. 1-tetradecanoyl-sn-glycerol 3-phosphate O-acyltransferase (n-C12:0), EC 2.3.1.51
   H+ + Dodecanoyl-ACP + 1-dodecanoyl-sn-glycerol 3-phosphate → ACP + 1,2-didodecanoyl-sn-glycerol 3-phosphate  (cytosol)
   Genes: RLEG3_RS19660 and RLEG3_RS32985 and RLEG3_RS00105

23. CDP-diacylglycerol synthetase (n-C12:0), EC 2.7.7.41
   CTP + 1,2-didodecanoyl-sn-glycerol 3-phosphate ⇌ PPi + H+ + CDP-1,2-didodecanoylglycerol  (cytosol)
   Genes: RLEG3_RS32990 and RLEG3_RS09090

24. Phosphatidylserine syntase (n-C12:0), EC 2.7.8.8
   L-Serine + CDP-1,2-didodecanoylglycerol → CMP + 2 H+ + phosphatidylserine didodecanoyl  (cytosol)
   Genes: RLEG3_RS06115

25. Phosphatidylserine decarboxylase (n-C12:0), EC 4.1.1.65
   2 H+ + phosphatidylserine didodecanoyl ⇌ CO2 + phosphatidylethanolamine didodecanoyl  (cytosol)
   Genes: RLEG3_RS06120

26. Phosphatidylglycerol synthase (n-C12:0), EC 2.7.8.5
   Glycerol-3-phosphate + CDP-1,2-didodecanoylglycerol ⇌ CMP + Phosphatidylglycerophosphate didodecanoyl  (cytosol)
   Genes: RLEG3_RS15685 and RLEG3_RS06390 and RLEG3_RS32980

27. phosphatidylglycerol phosphate phosphatase (n-C14:0), EC 3.1.3.27
   H2O + Phosphatidylglycerophosphate didodecanoyl → Phosphate + H+ + Phosphatidylglycerol didodecanoyl  (cytosol)
   Genes: RLEG3_RS21305

28. diacylglycerol kinase (n-C12:0), EC 2.7.1.107
   ATP + 1,2-Diacyl-sn-glycerol didodecanoyl ⇌ ADP + 1,2-didodecanoyl-sn-glycerol 3-phosphate  (cytosol)
   Genes: RLEG3_RS11790

29. Phosphatidylglycerol synthase (n-C18:0), EC 2.7.8.5
   Glycerol-3-phosphate + CDP-1,2-dioctadecanoylglycerol ⇌ CMP + Phosphatidylglycerophosphate dioctadecanoyl  (cytosol)
   Genes: RLEG3_RS15685 and RLEG3_RS06390 and RLEG3_RS32980

30. phosphatidylglycerol phosphate phosphatase (n-C18:0), EC 3.1.3.27
   H2O + Phosphatidylglycerophosphate dioctadecanoyl → Phosphate + H+ + Phosphatidylglycerol dioctadecanoyl  (cytosol)
   Genes: RLEG3_RS21305

31. Lysophospholipase L2 (2-acylglycerophosphotidate, n-C16:0), EC 3.1.1.5
   H2O + 2-hexadecanoyl-sn-glycerol 3-phosphate ⇌ 2 H+ + Glycerol-3-phosphate + Palmitate  (cytosol)
   Genes: RLEG3_RS14430 or RLEG3_RS18455

32. glycerol-3-phosphate acyltransferase (C14:0), EC 2.3.1.15
   Glycerol-3-phosphate + Myristoyl-ACP → ACP + 1-tetradecanoyl-sn-glycerol 3-phosphate  (cytosol)
   Genes: RLEG3_RS06700 and RLEG3_RS07220

33. 1-tetradecanoyl-sn-glycerol 3-phosphate O-acyltransferase (n-C14:0), EC 2.3.1.51
   H+ + Myristoyl-ACP + 1-tetradecanoyl-sn-glycerol 3-phosphate → ACP + 1,2-ditetradecanoyl-sn-glycerol 3-phosphate  (cytosol)
   Genes: RLEG3_RS32985 and RLEG3_RS19660 and RLEG3_RS00105

34. CDP-diacylglycerol synthetase (n-C14:0), EC 2.7.7.41
   CTP + 1,2-ditetradecanoyl-sn-glycerol 3-phosphate ⇌ PPi + H+ + CDP-1,2-ditetradecanoylglycerol  (cytosol)
   Genes: RLEG3_RS32990 and RLEG3_RS09090

35. Phosphatidylserine syntase (n-C14:0), EC 2.7.8.8
   L-Serine + CDP-1,2-ditetradecanoylglycerol → CMP + 2 H+ + phosphatidylserine ditetradecanoyl  (cytosol)
   Genes: RLEG3_RS06115

36. Phosphatidylserine decarboxylase (n-C14:0), EC 4.1.1.65
   2 H+ + phosphatidylserine ditetradecanoyl ⇌ CO2 + phosphatidylethanolamine ditetradecanoyl  (cytosol)
   Genes: RLEG3_RS06120

37. Phosphatidylglycerol synthase (n-C14:0), EC 2.7.8.5
   Glycerol-3-phosphate + CDP-1,2-ditetradecanoylglycerol ⇌ CMP + Phosphatidylglycerophosphate ditetradecanoyl  (cytosol)
   Genes: RLEG3_RS15685 and RLEG3_RS06390 and RLEG3_RS32980

38. phosphatidylglycerol phosphate phosphatase (n-C14:0), EC 3.1.3.27
   H2O + Phosphatidylglycerophosphate ditetradecanoyl → Phosphate + H+ + Phosphatidylglycerol ditetradecanoyl  (cytosol)
   Genes: RLEG3_RS21305

39. diacylglycerol kinase (n-C14:0), EC 2.7.1.107
   ATP + 1,2-Diacyl-sn-glycerol ditetradecanoyl ⇌ ADP + 1,2-ditetradecanoyl-sn-glycerol 3-phosphate  (cytosol)
   Genes: RLEG3_RS11790

40. Lysophospholipase L1 (2-acylglycerophosphotidate, n-C14:0) (periplasm), EC 3.1.1.5
   H2O + 1-tetradecanoyl-sn-glycerol 3-phosphate ⇌ H+ + Glycerol-3-phosphate + Myristic acid  (cytosol)
   Genes: RLEG3_RS14430 or RLEG3_RS18455

41. glycerol-3-phosphate acyltransferase (C18:1), EC 2.3.1.15
   2 H+ + Glycerol-3-phosphate + Octadecenoyl-ACP → ACP + 1-octadec-11-enoyl-sn-glycerol 3-phosphate  (cytosol)
   Genes: RLEG3_RS06700 and RLEG3_RS07220

42. 1-octadec-7-enoyl-sn-glycerol 3-phosphate O-acyltransferase (n-C18:1), EC 2.3.1.51
   H+ + Octadecenoyl-ACP + 1-octadec-11-enoyl-sn-glycerol 3-phosphate → ACP + 1,2-dioctadec-11-enoyl-sn-glycerol 3-phosphate  (cytosol)
   Genes: RLEG3_RS32985 and RLEG3_RS19660 and RLEG3_RS00105

43. diacylglycerol kinase (n-C18:1), EC 2.7.1.107
   ATP + 1,2-Diacyl-sn-glycerol dioctadec-11-enoyl ⇌ ADP + 1,2-dioctadec-11-enoyl-sn-glycerol 3-phosphate  (cytosol)
   Genes: RLEG3_RS11790

44. CDP-diacylglycerol synthetase (n-C18:1), EC 2.7.7.41
   CTP + 1,2-dioctadec-11-enoyl-sn-glycerol 3-phosphate ⇌ PPi + H+ + CDP-1,2-dioctadec-11-enoylglycerol  (cytosol)
   Genes: RLEG3_RS32990 and RLEG3_RS09090

45. Phosphatidylserine syntase (n-C18:1), EC 2.7.8.8
   L-Serine + CDP-1,2-dioctadec-11-enoylglycerol → CMP + 2 H+ + phosphatidylserine dioctadec-11-enoyl  (cytosol)
   Genes: RLEG3_RS06115

46. Phosphatidylserine decarboxylase (n-C18:1), EC 4.1.1.65
   2 H+ + phosphatidylserine dioctadec-11-enoyl ⇌ CO2 + phosphatidylethanolamine dioctadec-11-enoyl  (cytosol)
   Genes: RLEG3_RS06120

47. Phosphatidylglycerol synthase (n-C14:1), EC 2.7.8.5
   Glycerol-3-phosphate + CDP-1,2-ditetradec-7-enoylglycerol ⇌ CMP + Phosphatidylglycerophosphate ditetradec-7-enoyl  (cytosol)
   Genes: RLEG3_RS15685 and RLEG3_RS06390 and RLEG3_RS32980

48. phosphatidylglycerol phosphate phosphatase (n-C14:1), EC 3.1.3.27
   H2O + Phosphatidylglycerophosphate ditetradec-7-enoyl → Phosphate + H+ + Phosphatidylglycerol ditetradec-7-enoyl  (cytosol)
   Genes: RLEG3_RS21305

49. Lysophospholipase L2 (2-acylglycerophosphotidate, n-C14:0), EC 3.1.1.5
   H2O + 2-tetradecanoyl-sn-glycerol 3-phosphate ⇌ 2 H+ + Glycerol-3-phosphate + Myristic acid  (cytosol)
   Genes: RLEG3_RS14430 or RLEG3_RS18455

50. glycerol-3-phosphate acyltransferase (C14:1), EC 2.3.1.15
   2 H+ + Glycerol-3-phosphate + Tetradecenoyl-ACP → ACP + 1-tetradec-7-enoyl-sn-glycerol 3-phosphate  (cytosol)
   Genes: RLEG3_RS06700 and RLEG3_RS07220

51. Lysophospholipase L1 (2-acylglycerophosphotidate, n-C14:1) (periplasm), EC 3.1.1.5
   H2O + 1-tetradec-7-enoyl-sn-glycerol 3-phosphate → 2 H+ + Glycerol-3-phosphate + tetradecenoate  (cytosol)
   Genes: RLEG3_RS14430 or RLEG3_RS18455

52. glycerol-3-phosphate acyltransferase (C16:1), EC 2.3.1.15
   2 H+ + Glycerol-3-phosphate + Hexadecenoyl-ACP → ACP + 1-hexadec-9-enoyl-sn-glycerol 3-phosphate  (cytosol)
   Genes: RLEG3_RS06700 and RLEG3_RS07220

53. 1-hexadec-7-enoyl-sn-glycerol 3-phosphate O-acyltransferase (n-C16:1), EC 2.3.1.51
   H+ + Hexadecenoyl-ACP + 1-hexadec-9-enoyl-sn-glycerol 3-phosphate → ACP + 1,2-dihexadec-9-enoyl-sn-glycerol 3-phosphate  (cytosol)
   Genes: RLEG3_RS19660 and RLEG3_RS32985 and RLEG3_RS00105

54. CDP-diacylglycerol synthetase (n-C16:1), EC 2.7.7.41
   CTP + 1,2-dihexadec-9-enoyl-sn-glycerol 3-phosphate ⇌ PPi + H+ + CDP-1,2-dihexadec-9-enoylglycerol  (cytosol)
   Genes: RLEG3_RS32990 and RLEG3_RS09090

55. Phosphatidylserine syntase (n-C16:1), EC 2.7.8.8
   L-Serine + CDP-1,2-dihexadec-9-enoylglycerol → CMP + 2 H+ + phosphatidylserine dihexadec-9-enoyl  (cytosol)
   Genes: RLEG3_RS06115

56. Phosphatidylserine decarboxylase (n-C16:1), EC 4.1.1.65
   2 H+ + phosphatidylserine dihexadec-9-enoyl ⇌ CO2 + phosphatidylethanolamine dihexadec-9enoyl  (cytosol)
   Genes: RLEG3_RS06120

57. Phosphatidylglycerol synthase (n-C16:1), EC 2.7.8.5
   Glycerol-3-phosphate + CDP-1,2-dihexadec-9-enoylglycerol ⇌ CMP + Phosphatidylglycerophosphate dihexadec-9-enoyl  (cytosol)
   Genes: RLEG3_RS15685 and RLEG3_RS06390 and RLEG3_RS32980

58. phosphatidylglycerol phosphate phosphatase (n-C16:1), EC 3.1.3.27
   H2O + Phosphatidylglycerophosphate dihexadec-9-enoyl → Phosphate + H+ + Phosphatidylglycerol dihexadec-9-enoyl  (cytosol)
   Genes: RLEG3_RS21305

59. diacylglycerol kinase (n-C16:1), EC 2.7.1.107
   ATP + 1,2-Diacyl-sn-glycerol dihexadec-9-enoyl ⇌ ADP + 1,2-dihexadec-9-enoyl-sn-glycerol 3-phosphate  (cytosol)
   Genes: RLEG3_RS11790

60. Lysophospholipase L1 (2-acylglycerophosphotidate, n-C16:1) (periplasm), EC 3.1.1.5
   H2O + 1-hexadec-9-enoyl-sn-glycerol 3-phosphate ⇌ 2 H+ + Glycerol-3-phosphate + hexadecenoate  (cytosol)
   Genes: RLEG3_RS14430 or RLEG3_RS18455

61. glycerol-3-phosphate acyltransferase (C16:0), EC 2.3.1.15
   2 H+ + Glycerol-3-phosphate + Palmitoyl-ACP → ACP + 1-hexadecanoyl-sn-glycerol 3-phosphate  (cytosol)
   Genes: RLEG3_RS06700 and RLEG3_RS07220

62. 1-hexadecanoyl-sn-glycerol 3-phosphate O-acyltransferase (n-C16:0), EC 2.3.1.51
   H+ + Palmitoyl-ACP + 1-hexadecanoyl-sn-glycerol 3-phosphate → ACP + 1,2-dihexadecanoyl-sn-glycerol 3-phosphate  (cytosol)
   Genes: RLEG3_RS19660 and RLEG3_RS32985 and RLEG3_RS00105

63. diacylglycerol kinase (n-C16:0), EC 2.7.1.107
   ATP + 1,2-Diacyl-sn-glycerol dihexadecanoyl ⇌ ADP + 1,2-dihexadecanoyl-sn-glycerol 3-phosphate  (cytosol)
   Genes: RLEG3_RS11790

64. CDP-diacylglycerol synthetase (n-C16:0), EC 2.7.7.41
   CTP + 1,2-dihexadecanoyl-sn-glycerol 3-phosphate ⇌ PPi + H+ + CDP-1,2-dihexadecanoylglycerol  (cytosol)
   Genes: RLEG3_RS32990 and RLEG3_RS09090

65. Phosphatidylserine syntase (n-C16:0), EC 2.7.8.8
   L-Serine + CDP-1,2-dihexadecanoylglycerol → CMP + 2 H+ + phosphatidylserine dihexadecanoyl  (cytosol)
   Genes: RLEG3_RS06115

66. Phosphatidylserine decarboxylase (n-C16:0), EC 4.1.1.65
   2 H+ + phosphatidylserine dihexadecanoyl ⇌ CO2 + phosphatidylethanolamine dihexadecanoyl  (cytosol)
   Genes: RLEG3_RS06120

67. Lysophospholipase L1 (2-acylglycerophosphoglycerol, n-C16:1) (periplasm), EC 3.1.1.5
   H2O + 1-Acyl-sn-glycero-3-phosphoglycerol hexadec-9-enoyl ⇌ H+ + Glycerophosphoglycerol + hexadecenoate  (cytosol)
   Genes: RLEG3_RS14430 or RLEG3_RS18455

68. Glycerophosphodiester phosphodiesterase (Glycerophosphoglycerol), EC 3.1.4.46
   H2O + Glycerophosphoglycerol → H+ + Glycerol-3-phosphate + Glycerol  (cytosol)
   Genes: RLEG3_RS25830 and RLEG3_RS09030 and RLEG3_RS06480 and RLEG3_RS32735 and RLEG3_RS29105 and RLEG3_RS13345 and RLEG3_RS04925

69. Lysophospholipase L2 (2-acylglycerophosphoglycerol, n-C12:0), EC 3.1.1.5
   H2O + 2-Acyl-sn-glycero-3-phosphoglycerol dodecanoyl ⇌ H+ + ddca + Glycerophosphoglycerol  (cytosol)
   Genes: RLEG3_RS14430 or RLEG3_RS18455

70. Lysophospholipase L1 (2-acylglycerophosphoethanolamine, n-C12:0) (periplasm), EC 3.1.1.5
   H2O + 1-Acyl-sn-glycero-3-phosphoethanolamine dodecanoyl ⇌ H+ + Glycerophosphoethanolamine + ddca  (cytosol)
   Genes: RLEG3_RS14430 or RLEG3_RS18455

71. Lysophospholipase L2 (2-acylglycerophosphoethanolamine, n-C18:1), EC 3.1.1.5
   H2O + 2-Acyl-sn-glycero-3-phosphoethanolamine octadec-11-enoyl ⇌ H+ + Glycerophosphoethanolamine + octadecenoate  (cytosol)
   Genes: RLEG3_RS14430 or RLEG3_RS18455

72. Lysophospholipase L2 (2-acylglycerophosphoethanolamine, n-C14:0), EC 3.1.1.5
   H2O + 2-Acyl-sn-glycero-3-phosphoethanolamine tetradecanoyl ⇌ H+ + Glycerophosphoethanolamine + Myristic acid  (cytosol)
   Genes: RLEG3_RS14430 or RLEG3_RS18455

73. Lysophospholipase L2 (2-acylglycerophosphoethanolamine, n-C18:0), EC 3.1.1.5
   H2O + 2-Acyl-sn-glycero-3-phosphoethanolamine (n-C18:0) ⇌ H+ + Glycerophosphoethanolamine + ocdca  (cytosol)
   Genes: RLEG3_RS14430 or RLEG3_RS18455

74. Lysophospholipase L1 (2-acylglycerophosphoethanolamine, n-C14:0) (periplasm), EC 3.1.1.5
   H2O + 1-Acyl-sn-glycero-3-phosphoethanolamine tetradecanoyl ⇌ H+ + Glycerophosphoethanolamine + Myristic acid  (cytosol)
   Genes: RLEG3_RS14430 or RLEG3_RS18455

75. sn-Glycero-3-phosphoethanolamine glycerophosphohydrolase, EC 3.1.4.2, 3.1.4.46
   H2O + Glycerophosphoethanolamine → H+ + Glycerol-3-phosphate + Aminoethanol  (cytosol)
   Genes: RLEG3_RS25830 and RLEG3_RS09030 and RLEG3_RS06480 and RLEG3_RS32735 and RLEG3_RS29105 and RLEG3_RS04925 and RLEG3_RS13345

76. Lysophospholipase L1 (2-acylglycerophosphoethanolamine, n-C16:0) (periplasm), EC 3.1.1.5
   H2O + 1-Acyl-sn-glycero-3-phosphoethanolamine hexadecanoyl ⇌ H+ + Palmitate + Glycerophosphoethanolamine  (cytosol)
   Genes: RLEG3_RS14430 or RLEG3_RS18455

77. Lysophospholipase L1 (2-acylglycerophosphoglycerol, n-C16:0) (periplasm), EC 3.1.1.5
   H2O + 1-Acyl-sn-glycero-3-phosphoglycerol hexadecanoyl ⇌ H+ + Palmitate + Glycerophosphoglycerol  (cytosol)
   Genes: RLEG3_RS14430 or RLEG3_RS18455

78. Lysophospholipase L2 (2-acylglycerophosphoglycerol, n-C16:0), EC 3.1.1.5
   H2O + 2-Acyl-sn-glycero-3-phosphoglycerol hexadecanoyl ⇌ H+ + Palmitate + Glycerophosphoglycerol  (cytosol)
   Genes: RLEG3_RS14430 or RLEG3_RS18455

79. Lysophospholipase L1 (2-acylglycerophosphoglycerol, n-C18:0) (periplasm), EC 3.1.1.5
   H2O + 1-Acyl-sn-glycero-3-phosphoglycerol octadecanoyl ⇌ H+ + ocdca + Glycerophosphoglycerol  (cytosol)
   Genes: RLEG3_RS14430 or RLEG3_RS18455

80. Lysophospholipase L2 (2-acylglycerophosphoglycerol, n-C18:0), EC 3.1.1.5
   H2O + 2-Acyl-sn-glycero-3-phosphoglycerol octadecanoyl ⇌ H+ + ocdca + Glycerophosphoglycerol  (cytosol)
   Genes: RLEG3_RS14430 or RLEG3_RS18455

81. Lysophospholipase L1 (2-acylglycerophosphoglycerol, n-C14:1) (periplasm), EC 3.1.1.5
   H2O + 1-Acyl-sn-glycero-3-phosphoglycerol tetradec-7-enoyl ⇌ H+ + Glycerophosphoglycerol + tetradecenoate  (cytosol)
   Genes: RLEG3_RS14430 or RLEG3_RS18455

82. Lysophospholipase L2 (2-acylglycerophosphoglycerol, n-C14:0), EC 3.1.1.5
   H2O + 2-Acyl-sn-glycero-3-phosphoglycerol tetradecanoyl ⇌ H+ + Glycerophosphoglycerol + Myristic acid  (cytosol)
   Genes: RLEG3_RS14430 or RLEG3_RS18455

83. Lysophospholipase L2 (2-acylglycerophosphoglycerol, n-C18:1), EC 3.1.1.5
   H2O + 2-Acyl-sn-glycero-3-phosphoglycerol octadec-11-enoyl ⇌ H+ + Glycerophosphoglycerol + octadecenoate  (cytosol)
   Genes: RLEG3_RS14430 or RLEG3_RS18455

84. Lysophospholipase L1 (2-acylglycerophosphoglycerol, n-C12:0) (periplasm), EC 3.1.1.5
   H2O + 1-Acyl-sn-glycero-3-phosphoglycerol dodecanoyl ⇌ H+ + ddca + Glycerophosphoglycerol  (cytosol)
   Genes: RLEG3_RS14430 or RLEG3_RS18455

85. Lysophospholipase L1 (2-acylglycerophosphoglycerol, n-C14:0) (periplasm), EC 3.1.1.5
   H2O + 1-Acyl-sn-glycero-3-phosphoglycerol tetradecanoyl ⇌ H+ + Glycerophosphoglycerol + Myristic acid  (cytosol)
   Genes: RLEG3_RS14430 or RLEG3_RS18455

86. Lysophospholipase L1 (2-acylglycerophosphoglycerol, n-C18:1) (periplasm), EC 3.1.1.5
   H2O + 1-Acyl-sn-glycero-3-phosphoglycerol octadec-11-enoyl ⇌ H+ + Glycerophosphoglycerol + octadecenoate  (cytosol)
   Genes: RLEG3_RS14430 or RLEG3_RS18455

87. Lysophospholipase L2 (2-acylglycerophosphoglycerol, n-C16:1), EC 3.1.1.5
   H2O + 2-Acyl-sn-glycero-3-phosphoglycerol hexadec-9-enoyl ⇌ H+ + Glycerophosphoglycerol + hexadecenoate  (cytosol)
   Genes: RLEG3_RS14430 or RLEG3_RS18455

88. Lysophospholipase L2 (2-acylglycerophosphoethanolamine, n-C16:1), EC 3.1.1.5
   H2O + 2-Acyl-sn-glycero-3-phosphoethanolamine hexadec-9-enoyl ⇌ H+ + Glycerophosphoethanolamine + hexadecenoate  (cytosol)
   Genes: RLEG3_RS14430 or RLEG3_RS18455

89. Lysophospholipase L1 (2-acylglycerophosphoethanolamine, n-C14:1) (periplasm), EC 3.1.1.5
   H2O + 1-Acyl-sn-glycero-3-phosphoethanolamine tetradec-7-enoyl ⇌ H+ + Glycerophosphoethanolamine + tetradecenoate  (cytosol)
   Genes: RLEG3_RS14430 or RLEG3_RS18455

90. 1-tetradec-7-enoyl-sn-glycerol 3-phosphate O-acyltransferase (n-C14:1), EC 2.3.1.51
   H+ + Tetradecenoyl-ACP + 1-tetradec-7-enoyl-sn-glycerol 3-phosphate → ACP + 1,2-ditetradec-7-enoyl-sn-glycerol 3-phosphate  (cytosol)
   Genes: RLEG3_RS19660 and RLEG3_RS32985 and RLEG3_RS00105

91. diacylglycerol kinase (n-C14:1), EC 2.7.1.107
   ATP + 1,2-Diacyl-sn-glycerol ditetradec-7-enoyl ⇌ ADP + 1,2-ditetradec-7-enoyl-sn-glycerol 3-phosphate  (cytosol)
   Genes: RLEG3_RS11790

92. CDP-diacylglycerol synthetase (n-C14:1), EC 2.7.7.41
   CTP + 1,2-ditetradec-7-enoyl-sn-glycerol 3-phosphate ⇌ PPi + H+ + CDP-1,2-ditetradec-7-enoylglycerol  (cytosol)
   Genes: RLEG3_RS32990 and RLEG3_RS09090

93. Phosphatidylserine syntase (n-C14:1), EC 2.7.8.8
   L-Serine + CDP-1,2-ditetradec-7-enoylglycerol → CMP + 2 H+ + phosphatidylserine ditetradec-7-enoyl  (cytosol)
   Genes: RLEG3_RS06115

94. Phosphatidylserine decarboxylase (n-C14:1), EC 4.1.1.65
   2 H+ + phosphatidylserine ditetradec-7-enoyl ⇌ CO2 + phosphatidylethanolamine ditetradec-7-enoyl  (cytosol)
   Genes: RLEG3_RS06120

95. 1-octadecanoyl-sn-glycerol 3-phosphate O-acyltransferase (n-C18:0), EC 2.3.1.51
   2 H+ + Octadecanoyl-ACP + 1-octadecanoyl-sn-glycerol 3-phosphate → ACP + 1,2-dioctadecanoyl-sn-glycerol 3-phosphate  (cytosol)
   Genes: RLEG3_RS19660 and RLEG3_RS32985 and RLEG3_RS00105

96. CDP-diacylglycerol synthetase (n-C18:0), EC 2.7.7.41
   CTP + 1,2-dioctadecanoyl-sn-glycerol 3-phosphate ⇌ PPi + H+ + CDP-1,2-dioctadecanoylglycerol  (cytosol)
   Genes: RLEG3_RS32990 and RLEG3_RS09090

97. Phosphatidylserine syntase (n-C18:0), EC 2.7.8.8
   L-Serine + CDP-1,2-dioctadecanoylglycerol → CMP + 2 H+ + phosphatidylserine dioctadecanoyl  (cytosol)
   Genes: RLEG3_RS06115

98. Phosphatidylserine decarboxylase (n-C18:0), EC 4.1.1.65
   2 H+ + phosphatidylserine dioctadecanoyl ⇌ CO2 + phosphatidylethanolamine dioctadecanoyl  (cytosol)
   Genes: RLEG3_RS06120

99. diacylglycerol kinase (n-C18:0), EC 2.7.1.107
   ATP + 1,2-Diacyl-sn-glycerol dioctadecanoyl ⇌ ADP + 1,2-dioctadecanoyl-sn-glycerol 3-phosphate  (cytosol)
   Genes: RLEG3_RS11790

100. sn-Glycero-3-phosphocholine glycerophosphohydrolase, EC 3.1.4.2, 3.1.4.46
   H2O + Glycerophosphocholine → H+ + Glycerol-3-phosphate + Choline  (cytosol)
   Genes: RLEG3_RS25830 and RLEG3_RS09030 and RLEG3_RS06480 and RLEG3_RS32735 and RLEG3_RS29105 and RLEG3_RS04925 and RLEG3_RS13345

101. Lysophospholipase L2 (2-acylglycerophosphoglycerol, n-C14:1), EC 3.1.1.5
   H2O + 2-Acyl-sn-glycero-3-phosphoglycerol tetradec-7-enoyl → H+ + Glycerophosphoglycerol + tetradecenoate  (cytosol)
   Genes: RLEG3_RS14430 or RLEG3_RS18455

102. Lysophospholipase L2 (2-acylglycerophosphoethanolamine, n-C14:1), EC 3.1.1.5
   H2O + 2-Acyl-sn-glycero-3-phosphoethanolamine tetradec-7-enoyl → H+ + Glycerophosphoethanolamine + tetradecenoate  (cytosol)
   Genes: RLEG3_RS14430 or RLEG3_RS18455

103. Lysophospholipase L1 (2-acylglycerophosphoethanolamine, n-C18:0) (periplasm), EC 3.1.1.5
   H2O + H+ + L-2-Lysophosphatidylethanolamine → Glycerophosphoethanolamine + ocdca  (cytosol)
   Genes: RLEG3_RS14430 or RLEG3_RS18455

104. Lysophospholipase L2 (2-acylglycerophosphotidate, n-C14:1), EC 3.1.1.5
   H2O + 2-tetradec-7-enoyl-sn-glycerol 3-phosphate → 2 H+ + Glycerol-3-phosphate + tetradecenoate  (cytosol)
   Genes: RLEG3_RS14430 or RLEG3_RS18455

Genes: RLEG3_RS14430, RLEG3_RS18455, RLEG3_RS32985, RLEG3_RS19660, RLEG3_RS00105, RLEG3_RS11790, RLEG3_RS32990, RLEG3_RS09090, RLEG3_RS06115, RLEG3_RS25830, RLEG3_RS09030, RLEG3_RS06480, RLEG3_RS32735, RLEG3_RS29105, RLEG3_RS13345, RLEG3_RS04925, RLEG3_RS06120, RLEG3_RS21305, RLEG3_RS20285, RLEG3_RS26710, RLEG3_RS06700, RLEG3_RS07220, RLEG3_RS15685, RLEG3_RS06390, RLEG3_RS32980, RLEG3_RS26675, RLEG3_RS32415

Subsystem: Glycerophospholipid metabolism